Lactobacillus plantarum strain SNU.Lp177 (Tjmoutinho/Lactobacillus): Purine metabolism
Organism: Lactiplantibacillus plantarum
46 reactions and 42 genes.
The model file names no subsystems; reactions are grouped by the subsystem or pathway that their identifiers have in BiGG, VMH, KEGG or MetaCyc, so a group may be only a fragment of its pathway.

1. ATP phosphohydrolase (protein-secreting), EC 3.6.1.15, 3.6.1.3, 3.6.1.5
   H2O + ATP -> ADP + Phosphate + H+  (cytosol)
   Genes: 1590_._151_._peg_._1432 or 1590_._151_._peg_._2594

2. ATP:adenylylsulfate 3'-phosphotransferase, EC 2.7.1.25
   ATP + APS <-> ADP + 3-phosphoadenylylsulfate + H+  (cytosol)
   Genes: 1590_._151_._peg_._2889

3. guanosine-3',5'-bis(diphosphate) 3'-diphosphohydrolase, EC 3.1.7.2
   H2O + Guanosine 3',5'-bis(diphosphate) -> PPi + GDP  (cytosol)
   Genes: 1590_._151_._peg_._673

4. ATP:AMP phosphotransferase, EC 2.7.4.3
   ATP + AMP + H+ <-> 2 ADP  (cytosol)
   Genes: 1590_._151_._peg_._2976

5. 2'-Deoxyguanosine 5'-triphosphate:oxydized-thioredoxin 2'-oxidoreductase, EC 1.17.4.2
   GTP + trdrd -> H2O + dGTP + trdox  (cytosol)
   Genes: 1590_._151_._peg_._2118

6. ATP:dGDP phosphotransferase, EC 2.7.4.6
   ATP + dGDP <-> ADP + dGTP  (cytosol)
   Genes: 1590_._151_._peg_._1166

7. ATP:deoxyguanosine 5'-phosphotransferase, EC 2.7.1.113
   ATP + Deoxyguanosine <-> ADP + H+ + dGMP  (cytosol)
   Genes: ((1590_._151_._peg_._1735 or 1590_._151_._peg_._758) and (1590_._151_._peg_._1735 or 1590_._151_._peg_._758)) or (1590_._151_._peg_._1735 or 1590_._151_._peg_._758)

8. ATP:(d)GMP phosphotransferase, EC 2.7.4.12, 2.7.4.8
   ATP + H+ + dGMP <-> ADP + dGDP  (cytosol)
   Genes: 1590_._151_._peg_._2000 or 1590_._151_._peg_._2000

9. Adenosine ribohydrolase, EC 3.2.2.1, 3.2.2.7, 3.2.2.8
   H2O + Adenosine <-> D-Ribose + Adenine  (cytosol)
   Genes: 1590_._151_._peg_._1762

10. Xanthosine ribohydrolase, EC 3.2.2.1, 3.2.2.8
   H2O + Xanthosine <-> D-Ribose + XAN  (cytosol)
   Genes: 1590_._151_._peg_._1762

11. Inosine ribohydrolase, EC 3.2.2.1, 3.2.2.2, 3.2.2.8
   H2O + Inosine <-> D-Ribose + HYXN  (cytosol)
   Genes: 1590_._151_._peg_._1762

12. Guanosine ribohydrolase, EC 3.2.2.1, 3.2.2.8
   H2O + Guanosine <-> D-Ribose + Guanine  (cytosol)
   Genes: 1590_._151_._peg_._1762

13. GMP:diphosphate 5-phospho-alpha-D-ribosyltransferase, EC 2.4.2.22, 2.4.2.7, 2.4.2.8
   PRPP + Guanine -> PPi + H+ + GMP  (cytosol)
   Genes: 1590_._151_._peg_._1522

14. inosine-5'-phosphate:NADP+ oxidoreductase (aminating), EC 1.6.6.8, 1.7.1.7
   NADPH + 2 H+ + GMP -> NADP + NH3 + IMP  (cytosol)
   Genes: 1590_._151_._peg_._202

15. IMP:L-aspartate ligase (GDP-forming), EC 6.3.4.4
   GTP + L-Aspartate + IMP -> Phosphate + GDP + 2 H+ + Adenylosuccinate  (cytosol)
   Genes: 1590_._151_._peg_._201

16. N6-(1,2-dicarboxyethyl)AMP AMP-lyase (fumarate-forming), EC 4.3.2.2
   Adenylosuccinate <-> AMP + Fumarate  (cytosol)
   Genes: 1590_._151_._peg_._200 or 1590_._151_._peg_._200

17. 1-(5'-Phosphoribosyl)-5-amino-4-(N-succinocarboxamide)-imidazole AMP-lyase, EC 4.3.2.2
   SAICAR <-> H+ + Fumarate + AICAR  (cytosol)
   Genes: 1590_._151_._peg_._200 or 1590_._151_._peg_._200

18. 10-Formyltetrahydrofolate:5'-phosphoribosyl-5-amino-4-imidazolecarboxamide formyltransferase, EC 2.1.2.3
   10-Formyltetrahydrofolate + AICAR <-> Tetrahydrofolate + FAICAR  (cytosol)
   Genes: 1590_._151_._peg_._1638 and 1590_._151_._peg_._1638

19. 10-Formyltetrahydrofolate:5'-phosphoribosylglycinamide formyltransferase, EC 2.1.2.2
   10-Formyltetrahydrofolate + GAR <-> H+ + Tetrahydrofolate + N-Formyl-GAR  (cytosol)
   Genes: 1590_._151_._peg_._1639 or 1590_._151_._peg_._1639

20. 5'-Phosphoribosylformylglycinamide:L-glutamine amido-ligase (ADP-forming), EC 6.3.5.3
   H2O + ATP + L-Glutamine + N-Formyl-GAR -> ADP + Phosphate + L-Glutamate + H+ + 5'-Phosphoribosylformylglycinamidine  (cytosol)
   Genes: 1590_._151_._peg_._1642 and 1590_._151_._peg_._1643 and 1590_._151_._peg_._1644

21. 2-(Formamido)-N1-(5-phosphoribosyl)acetamidine cyclo-ligase (ADP-forming), EC 6.3.3.1
   ATP + 5'-Phosphoribosylformylglycinamidine <-> ADP + Phosphate + H+ + AIR  (cytosol)
   Genes: 1590_._151_._peg_._1640 or 1590_._151_._peg_._1640

22. IMP 1,2-hydrolase (decyclizing), EC 2.1.2.3, 3.5.4.10
   H2O + IMP <-> FAICAR  (cytosol)
   Genes: 1590_._151_._peg_._1638 and 1590_._151_._peg_._1638

23. IMP:NAD+ oxidoreductase, EC 1.1.1.205
   H2O + NAD + IMP <-> NADH + H+ + XMP  (cytosol)
   Genes: 1590_._151_._peg_._3179

24. ATP:GMP phosphotransferase, EC 2.7.4.8
   ATP + H+ + GMP <-> ADP + GDP  (cytosol)
   Genes: 1590_._151_._peg_._2000 or 1590_._151_._peg_._2000

25. IMP:diphosphate phospho-D-ribosyltransferase, EC 2.4.2.8
   PRPP + HYXN -> PPi + H+ + IMP  (cytosol)
   Genes: 1590_._151_._peg_._1522

26. XMP:pyrophosphate phosphoribosyltransferase, EC 2.4.2.22, 2.4.2.8
   PRPP + XAN -> PPi + H+ + XMP  (cytosol)
   Genes: 1590_._151_._peg_._1522 or 1590_._151_._peg_._368

27. Adenine aminohydrolase, EC 3.5.4.2
   H2O + H+ + Adenine -> NH3 + HYXN  (cytosol)
   Genes: 1590_._151_._peg_._436

28. AMP:diphosphate phospho-D-ribosyltransferase, EC 2.4.2.7, 2.4.2.8
   PRPP + Adenine -> PPi + AMP + H+  (cytosol)
   Genes: 1590_._151_._peg_._605 or 1590_._151_._peg_._725

29. 5-phosphoribosylamine:diphosphate phospho-alpha-D-ribosyltransferase (glutamate-amidating), EC 2.4.2.14
   H2O + L-Glutamine + PRPP -> PPi + L-Glutamate + H+ + 5-Phosphoribosylamine  (cytosol)
   Genes: 1590_._151_._peg_._1641 or 1590_._151_._peg_._1964

30. 5-Phospho-D-ribosylamine:glycine ligase (ADP-forming), EC 6.3.4.13
   ATP + Glycine + 5-Phosphoribosylamine -> ADP + Phosphate + H+ + GAR  (cytosol)
   Genes: 1590_._151_._peg_._1637

31. ATP:GDP phosphotransferase, EC 2.7.4.6
   ATP + GDP <-> ADP + GTP  (cytosol)
   Genes: 1590_._151_._peg_._1166

32. 1-(5-Phosphoribosyl)-5-amino-4-carboxyimidazole:L-aspartate ligase (ADP-forming), EC 6.3.2.6
   ATP + L-Aspartate + 5'-Phosphoribosyl-4-carboxy-5-aminoimidazole -> ADP + Phosphate + H+ + SAICAR  (cytosol)
   Genes: 1590_._151_._peg_._1645 or 1590_._151_._peg_._1640

33. ATP:IDP phosphotransferase, EC 2.7.4.6
   ATP + IDP <-> ADP + ITP  (cytosol)
   Genes: 1590_._151_._peg_._1166

34. ADPribose ribophosphohydrolase, EC 3.6.1.-, 3.6.1.13, 3.6.1.21
   H2O + ADPribose -> AMP + 2 H+ + ribose-5-phosphate  (cytosol)
   Genes: 1590_._151_._peg_._525

35. ATP:deoxyadenosine 5'-phosphotransferase, EC 2.7.1.76
   ATP + Deoxyadenosine <-> ADP + H+ + dAMP  (cytosol)
   Genes: (1590_._151_._peg_._1735 or 1590_._151_._peg_._758) and (1590_._151_._peg_._1735 or 1590_._151_._peg_._758)

36. ATP:dAMP phosphotransferase, EC 2.7.4.11, 2.7.4.3
   ATP + H+ + dAMP <-> ADP + dADP  (cytosol)
   Genes: 1590_._151_._peg_._2976

37. ATP:dADP phosphotransferase, EC 2.7.4.6
   ATP + dADP <-> ADP + dATP  (cytosol)
   Genes: 1590_._151_._peg_._1166

38. 2'-Deoxyadenosine 5'-diphosphate:oxidized-thioredoxin 2'-oxidoreductase, EC 1.17.4.1
   ADP + trdrd -> H2O + dADP + trdox  (cytosol)
   Genes: (1590_._151_._peg_._1801 or 1590_._151_._peg_._1847) and (1590_._151_._peg_._1844 or 1590_._151_._peg_._893) and (1590_._151_._peg_._1846 or 1590_._151_._peg_._892)

39. ATP:GTP 3'-diphosphotransferase, EC 2.7.6.5
   ATP + GTP <-> AMP + 2 H+ + Guanosine 5'-triphosphate,3'-diphosphate  (cytosol)
   Genes: 1590_._151_._peg_._673 or (1590_._151_._peg_._1203 or 1590_._151_._peg_._1308)

40. 2',3'-Cyclic AMP 3'-nucleotidohydrolase, EC 3.1.4.16
   H2O + 2',3'-Cyclic AMP -> H+ + 3'-AMP  (cytosol)
   Genes: 1590_._151_._peg_._479

41. 2',3'-Cyclic GMP 3'-nucleotidohydrolase, EC 3.1.4.16
   H2O + 2',3'-Cyclic GMP -> H+ + Gp  (cytosol)
   Genes: 1590_._151_._peg_._479

42. ATP:adenosine 5'-phosphotransferase, EC 2.7.1.20, 2.7.1.74
   ATP + Adenosine <-> ADP + AMP + H+  (cytosol)
   Genes: 1590_._151_._peg_._2093

43. 2'-Deoxyguanosine 5'-diphosphate:oxidized-thioredoxin 2'-oxidoreductase, EC 1.17.4.1
   GDP + trdrd -> H2O + dGDP + trdox  (cytosol)
   Genes: (1590_._151_._peg_._1801 or 1590_._151_._peg_._1847) and (1590_._151_._peg_._1844 or 1590_._151_._peg_._893) and (1590_._151_._peg_._1846 or 1590_._151_._peg_._892)

44. 5-Hydroxyisourate amidohydrolase, EC 3.5.2.17
   H2O + 5-Hydroxyisourate -> H+ + 5-Hydroxy-2-oxo-4-ureido-2,5-dihydro-1H-imidazole-5-carboxylate  (cytosol)
   Genes: 1590_._151_._peg_._1624

45. rxn04457
   5-Hydroxy-2-oxo-4-ureido-2,5-dihydro-1H-imidazole-5-carboxylate -> CO2 + (R)-Allantoin  (cytosol)

46. 2'-Deoxyadenosine 5'-triphosphate:oxydized-thioredoxin 2'-oxidoreductase, EC 1.17.4.2
   ATP + trdrd -> H2O + dATP + trdox  (cytosol)
   Genes: 1590_._151_._peg_._2118

Genes: 1590_._151_._peg_._1522, 1590_._151_._peg_._1432, 1590_._151_._peg_._2594, 1590_._151_._peg_._200, 1590_._151_._peg_._2889, 1590_._151_._peg_._673, 1590_._151_._peg_._202, 1590_._151_._peg_._2976, 1590_._151_._peg_._436, 1590_._151_._peg_._2118, 1590_._151_._peg_._1735, 1590_._151_._peg_._758, 1590_._151_._peg_._1762, 1590_._151_._peg_._605, 1590_._151_._peg_._725, 1590_._151_._peg_._1641, 1590_._151_._peg_._1964, 1590_._151_._peg_._1166, 1590_._151_._peg_._201, 1590_._151_._peg_._2000, 1590_._151_._peg_._1645, 1590_._151_._peg_._1640, 1590_._151_._peg_._368, 1590_._151_._peg_._1638, 1590_._151_._peg_._525, 1590_._151_._peg_._1637, 1590_._151_._peg_._1801, 1590_._151_._peg_._1847, 1590_._151_._peg_._1844, 1590_._151_._peg_._893, 1590_._151_._peg_._1846, 1590_._151_._peg_._892, 1590_._151_._peg_._1203, 1590_._151_._peg_._1308, 1590_._151_._peg_._479, 1590_._151_._peg_._3179, 1590_._151_._peg_._1642, 1590_._151_._peg_._1643, 1590_._151_._peg_._1644, 1590_._151_._peg_._2093, 1590_._151_._peg_._1624, 1590_._151_._peg_._1639